One subsystem of output_orthofinder_from_HS (PaulineGHG/aucomana), a genome-scale metabolic model of an organism or community that the file does not name: 5 reactions and 12 genes.

1. propionate kinase
   ATP + acetate ⇌ ADP + acetyl phosphate  (cytosol)
   Genes: (ECIAI1_3264) or (ECIAI1_2371)

2. guanine deaminase
   H+ + H2O + guanine → ammonium + xanthine  (cytosol)
   Genes: ECIAI1_3003

3. methylenetetrahydrofolate dehydrogenase/methenyltetrahydrofolate cyclohydrolase
   a 5,10-methenyltetrahydrofolate + H2O ⇌ an N10-formyltetrahydrofolate + H+  (cytosol)
   Genes: ECIAI1_0531

4. formyltetrahydrofolate deformylase
   an N10-formyltetrahydrofolate + H2O → a tetrahydrofolate + formate + H+  (cytosol)
   Genes: ECIAI1_1252

5. formate dehydrogenase H, alpha subunit, selenocysteine-containing
   formate + NAD+ ⇌ CO2 + NADH  (cytosol)
   Genes: (ECIAI1_1480) or (ECIAI1_1479) or (ECIAI1_4096) or (ECIAI1_1477) or (ECIAI1_4097) or (ECIAI1_4313) or (ECIAI1_4098)

Genes: ECIAI1_1480, ECIAI1_1479, ECIAI1_4096, ECIAI1_1477, ECIAI1_4097, ECIAI1_4313, ECIAI1_4098, ECIAI1_3264, ECIAI1_2371, ECIAI1_1252, ECIAI1_3003, ECIAI1_0531

Subsystem: purine nucleobases degradation I (anaerobic)